Gut microbiome atlas model msp_1344c: Terpenoid backbone biosynthesis
Organism: Bacteroides acidifaciens (metagenomic species pangenome msp_1344c)
14 reactions.
The model file names no subsystems; reactions are grouped by the subsystem or pathway that their identifiers have in BiGG, VMH, KEGG or MetaCyc, so a group may be only a fragment of its pathway.

1. (R)-Mevalonate:NAD+ oxidoreductase (CoA-acetylating), EC 1.1.1.88
   2 NAD + CoA + Mevalonic acid ⇌ 2 NADH + 2 H+ + HMG-CoA  (cytosol)

2. ATP:(R)-5-phosphomevalonate phosphotransferase, EC 2.7.4.2
   ATP + 5-phosphomevalonate ⇌ ADP + 5-diphosphomevalonate  (cytosol)

3. ATP:(R)-5-diphosphomevalonate carboxy-lyase (dehydrating), EC 4.1.1.33
   ATP + 5-diphosphomevalonate → ADP + Phosphate + CO2 + Isopentenyldiphosphate  (cytosol)

4. Isopentenyl-diphosphate delta3-delta2-isomerase, EC 5.3.3.2
   Isopentenyldiphosphate ⇌ DMAPP  (cytosol)

5. Dimethylallyl-diphosphate:isopentenyl-diphosphate, EC 2.5.1.1, 2.5.1.10, 2.5.1.29
   Isopentenyldiphosphate + DMAPP → PPi + Geranyldiphosphate  (cytosol)

6. Geranyl-diphosphate:isopentenyl-diphosphate geranyltrans-transferase, EC 2.5.1.1, 2.5.1.10, 2.5.1.29
   Isopentenyldiphosphate + Geranyldiphosphate → PPi + Farnesyldiphosphate  (cytosol)

7. trans,trans-Farnesyl-diphosphate:isopentenyl-diphosphate, EC 2.5.1.29
   Isopentenyldiphosphate + Farnesyldiphosphate → PPi + Geranylgeranyl diphosphate  (cytosol)

8. Hexaprenyl-pyrophosphate-synthase, EC 2.5.1.83
   3 Isopentenyldiphosphate + Farnesyldiphosphate → 3 PPi + all-trans-Hexaprenyl diphosphate  (cytosol)

9. di-trans,poly-cis-Decaprenyl-diphosphate:isopentenyl-diphosphate, EC 2.5.1.31
   7 Isopentenyldiphosphate + trans,trans,cis-Geranylgeranyl diphosphate → 7 PPi + Bactoprenyl diphosphate  (cytosol)

10. CTP: 2-C-Methyl-D-erythritol 4-phosphate cytidylyltransferase, EC 2.7.7.60
   CTP + 2-C-methyl-D-erythritol4-phosphate ⇌ PPi + 4--cytidine5-diphospho-2-C-methyl-D-erythritol  (cytosol)

11. ATP: 4-(Cytidine 5'-diphospho)-2-C-methyl-D-erythritol, EC 2.7.1.148
   ATP + 4--cytidine5-diphospho-2-C-methyl-D-erythritol ⇌ ADP + 2-phospho-4--cytidine5-diphospho-2-C-methyl-D-erythritol  (cytosol)

12. 1-Deoxy-D-xylulose-5-phosphate isomeroreductase, EC 1.1.1.267
   NADP + 2-C-methyl-D-erythritol4-phosphate ⇌ NADPH + H+ + 1-deoxy-D-xylulose5-phosphate  (cytosol)

13. isopentenyl-diphosphate:NAD(P)+ oxidoreductase, EC 1.17.1.2
   NADPH + H+ + 1-Hydroxy-2-methyl-2-butenyl 4-diphosphate → H2O + NADP + Isopentenyldiphosphate  (cytosol)

14. 1-hydroxy-2-methyl-2-(E)-butenyl 4-diphosphate reductase (dmpp), EC 1.17.1.2
   NADH + H+ + 1-Hydroxy-2-methyl-2-butenyl 4-diphosphate → H2O + NAD + DMAPP  (cytosol)